LF_bin_17_pep (JianfengLiu1/Biohydrogen_GEMs_iMeta): Alternate Carbon Metabolism
Organism: an organism or community that the file does not name
23 reactions and 23 genes.
The model file names no subsystems; reactions are grouped by the subsystem or pathway that their identifiers have in BiGG, VMH, KEGG or MetaCyc, so a group may be only a fragment of its pathway.

1. Acetyl-CoA:acetoacetyl-CoA transferase, EC 2.8.3.8, 2.8.3.9
   Acetoacetate + Acetyl-CoA => Acetoacetyl-CoA + Acetate  (cytosol)

2. 3,5-cyclic-nucleotide phosphodiesterase
   Cyclic diguanosine monophosphate + H2O => 5-Phosphoguanylyl(3->5)guanosine + H+  (cytosol)
   Genes: LF_bin_17_GM000389 or LF_bin_17_GM000571 or LF_bin_17_GM001113 or LF_bin_17_GM001357 or LF_bin_17_GM001467

3. D-fructose 1-phosphate phosphatase
   D-Fructose 1-phosphate + H2O => D-Fructose + Phosphate  (cytosol)
   Genes: LF_bin_17_GM000619

4. Glycerol-3-phosphate dehydrogenase (NADP), EC 1.1.1.94
   Glycerol 3-phosphate + NADP+ <=> Dihydroxyacetone phosphate + H+ + NADPH  (cytosol)
   Genes: LF_bin_17_GM000946

5. Alkaline phosphatase, EC 3.1.3.1, 3.1.3.2
   Dihydroxyacetone phosphate + H2O => Dihydroxyacetone + Phosphate  (cytosol)
   Genes: LF_bin_17_GM000303

6. Tagatose-bisphosphate aldolase, EC 4.1.2.40
   D-Tagatose 1,6-biphosphate <=> Dihydroxyacetone phosphate + Glyceraldehyde 3-phosphate  (cytosol)
   Genes: LF_bin_17_GM001315

7. Glycerol dehydrogenase, EC 1.1.1.6
   Glycerol + NAD+ => Dihydroxyacetone + H+ + NADH  (cytosol)
   Genes: LF_bin_17_GM001285

8. Glycolate oxidase
   Glycolate + Menaquinone 8 => Glyoxylate + Menaquinol 8  (cytosol)
   Genes: LF_bin_17_GM001280 and LF_bin_17_GM001281

9. Methylmalonyl-CoA mutase, EC 5.4.99.2
   Succinyl-CoA => (R)-Methylmalonyl-CoA  (cytosol)
   Genes: LF_bin_17_GM001619 and LF_bin_17_GM001620

10. Methylmalonyl-CoA epimerase, EC 5.1.99.1
   (R)-Methylmalonyl-CoA <=> (S)-Methylmalonyl-CoA  (cytosol)
   Genes: LF_bin_17_GM001618

11. Methylmalonyl-CoA decarboxylase, EC 4.1.1.41, 4.1.1.9
   H+ + (S)-Methylmalonyl-CoA => CO2 + Propanoyl-CoA  (cytosol)

12. Phosphofructokinase, EC 2.7.1.11, 2.7.1.144, 2.7.1.56
   ATP + D-Tagatose 6-phosphate => ADP + H+ + D-Tagatose 1,6-biphosphate  (cytosol)
   Genes: LF_bin_17_GM000258

13. Phosphomannomutase, EC 5.4.2.8
   D-Mannose 1-phosphate <=> D-Mannose 6-phosphate  (cytosol)
   Genes: LF_bin_17_GM000411 or LF_bin_17_GM000763

14. Mannose-6-phosphate isomerase, EC 5.3.1.8
   D-Mannose 6-phosphate <=> D-Fructose 6-phosphate  (cytosol)
   Genes: LF_bin_17_GM000409

15. D-fructose 6-phosphate phosphatase
   D-Fructose 6-phosphate + H2O => D-Fructose + Phosphate  (cytosol)
   Genes: LF_bin_17_GM000619

16. Mannose 6-phosphate phosphatase
   H2O + D-Mannose 6-phosphate => D-Mannose + Phosphate  (cytosol)
   Genes: LF_bin_17_GM000619

17. Propionate kinase, EC 2.7.2.15
   ADP + Propanoyl phosphate <=> ATP + Propionate (n-C3:0)  (cytosol)

18. Acetate-CoA ligase (ADP-forming), EC 6.2.1.13
   ATP + CoA + Propionate (n-C3:0) => ADP + Phosphate + Propanoyl-CoA  (cytosol)
   Genes: LF_bin_17_GM000811

19. Phosphopentomutase, EC 5.4.2.2, 5.4.2.7
   Alpha-D-Ribose 1-phosphate <=> Alpha-D-Ribose 5-phosphate  (cytosol)
   Genes: LF_bin_17_GM000411

20. UDPglucose--hexose-1-phosphate uridylyltransferase, EC 2.7.7.12
   Alpha-D-Galactose 1-phosphate + UDPglucose <=> D-Glucose 1-phosphate + UDPgalactose  (cytosol)
   Genes: LF_bin_17_GM001646

21. Phosphoglucomutase, EC 5.4.2.2, 5.4.2.5, 5.4.2.8
   D-Glucose 1-phosphate <=> D-Glucose 6-phosphate  (cytosol)
   Genes: LF_bin_17_GM000411 or LF_bin_17_GM001184

22. Phenylacetate-CoA ligase, EC 6.2.1.30
   ATP + CoA + Phenylacetic acid => AMP + Phenylacetyl-CoA + Diphosphate  (cytosol)
   Genes: LF_bin_17_GM000119

23. Phenylacetyl-CoA thioesterase
   H2O + Phenylacetyl-CoA => CoA + H+ + Phenylacetic acid  (cytosol)